G3M19 (sirno/niche_expansion_data): Nucleotide Metabolism
Organism: an organism or community that the file does not name
3 reactions and 3 genes.
The model file names no subsystems; reactions are grouped by the subsystem or pathway that their identifiers have in BiGG, VMH, KEGG or MetaCyc, so a group may be only a fragment of its pathway.

1. Adenylate kinase (Inorganic triphosphate) (ADK2), EC 2.7.4.3
   AMP + Inorganic triphosphate <=> ADP + Diphosphate  (cytosol)
   Genes: SEED_fig_6666666_304746_peg_1321

2. CTP synthase  NH3 (CTPS1), EC 6.3.4.2
   ATP + Ammonium + UTP => ADP + CTP + 2 H+ + Phosphate  (cytosol)
   Genes: SEED_fig_6666666_304746_peg_3370

3. 5-Methylcytosine aminohydrolase (MCSNAH), EC 3.5.4.1
   H+ + H2O + 5-Methylcytosine <=> Ammonium + Thymine  (cytosol)
   Genes: SEED_fig_6666666_304746_peg_3609

Genes: SEED_fig_6666666_304746_peg_1321, SEED_fig_6666666_304746_peg_3370, SEED_fig_6666666_304746_peg_3609